One subsystem of Phenylobacterium-zucineum (paromita98/RECONSTRUCTION-OF-GENOME-SCALE-METABOLIC-MODEL), a genome-scale metabolic model of Phenylobacterium zucineum: 3 reactions and 1 gene.

1. Maltose alpha-D-glucosylmutase, EC 5.4.99.16
   Maltose ⇌ TRHL  (cytosol)
   Genes: NC_011144_1_3567881_3569422

2. Maltose alpha-D-glucosylmutase, EC 5.4.99.16
   alpha-Maltose ⇌ TRHL  (cytosol)
   Genes: NC_011144_1_3567881_3569422

3. Maltose alpha-D-glucosylmutase, EC 5.4.99.16
   beta-Maltose ⇌ TRHL  (cytosol)
   Genes: NC_011144_1_3567881_3569422

Subsystem: trehalose biosynthesis IV